# Cardiolipin Biosynthesis CL(14:0/14:0/15:0/19:0) (SMP0626156)

Organism: Rattus norvegicus
Category: Metabolite Pathway / Metabolic
Propagated by homology from SMP0198812

## Summary
Cardiolipin (CL) is an important component of the inner mitochondrial membrane where it constitutes about 20% of the total lipid composition. It is essential for the optimal function of numerous enzymes that are involved in mitochondrial energy metabolism (Wikipedia). Cardiolipin biosynthesis occurs mainly in the mitochondria, but there also exists an alternative synthesis route for CDP-diacylglycerol that takes place in the endoplasmic reticulum. This second route may supplement this pathway. All membrane-localized enzymes are coloured dark green in the image. First, dihydroxyacetone phosphate (or glycerone phosphate) from glycolysis is used by the cytosolic enzyme glycerol-3-phosphate dehydrogenase [NAD(+)] to synthesize sn-glycerol 3-phosphate. Second, the mitochondrial outer membrane enzyme glycerol-3-phosphate acyltransferase esterifies an acyl-group to the sn-1 position of sn-glycerol 3-phosphate to form 1-acyl-sn-glycerol 3-phosphate (lysophosphatidic acid or LPA). Third, the enzyme 1-acyl-sn-glycerol-3-phosphate acyltransferase converts LPA into phosphatidic acid (PA or 1,2-diacyl-sn-glycerol 3-phosphate) by esterifying an acyl-group to the sn-2 position of the glycerol backbone. PA is then transferred to the inner mitochondrial membrane to continue cardiolipin synthesis. Fourth, magnesium-dependent phosphatidate cytidylyltransferase catalyzes the conversion of PA into CDP-diacylglycerol. Fifth, CDP-diacylglycerol--glycerol-3-phosphate 3-phosphatidyltransferase synthesizes phosphatidylglycerophosphate (PGP). Sixth, phosphatidylglycerophosphatase and protein-tyrosine phosphatase dephosphorylates PGP to form phosphatidylglycerol (PG). Last, cardiolipin synthase catalyzes the synthesis of cardiolipin by transferring a phosphatidyl group from a second CDP-diacylglycerol to PG. It requires a divalent metal cation cofactor.

## References
PMID 15057822, PMID 22673903, PMID 15489334, PMID 15632090